One subsystem of Path2Models BMID000000142800, a genome-scale metabolic model of Dehalobacter sp. CF: 29 reactions and 21 genes.
The model assigns no subsystems; reactions are grouped by the KEGG pathway of their KEGG reaction, so a group may be only a fragment of its pathway. Arrows are two-way because the pipeline did not curate directions.

1. L-serine hydro-lyase [adding 1-C-(indol-3-yl)glycerol 3-phosphate; L-tryptophan and glyceraldehyde-3-phosphate-forming], EC 4.2.1.20
   H2O + D-glyceraldehyde 3-phosphate + L-tryptophan zwitterion ⇌ L-serine + (1S,2R)-1-C-(indol-3-yl)glycerol 3-phosphate(2-)  (intracellular)
   Genes: DCF50_p583 or DCF50_p584 or DCF50_p777
   KEGG R02722

2. (1S,2R)-1-C-(indol-3-yl)glycerol 3-phosphate D-glyceraldehyde-3-phosphate-lyase, EC 4.1.2.8, 4.2.1.20
   indole + D-glyceraldehyde 3-phosphate ⇌ (1S,2R)-1-C-(indol-3-yl)glycerol 3-phosphate(2-)  (intracellular)
   Genes: DCF50_p584
   KEGG R02340

3. 1-(2-Carboxyphenylamino)-1-deoxy-D-ribulose-5-phosphate carboxy-lyase(cyclizing), EC 4.1.1.48
   H(+) + 1-(2-carboxylatophenylamino)-1-deoxy-D-ribulose 5-phosphate(3-) ⇌ CO(2) + H2O + (1S,2R)-1-C-(indol-3-yl)glycerol 3-phosphate(2-)  (intracellular)
   Genes: DCF50_p586
   KEGG R03508

4. prephenate hydro-lyase (decarboxylating; phenylpyruvate-forming), EC 1.3.1.12, 4.2.1.51, 4.2.1.91
   H(+) + prephenate ⇌ CO(2) + H2O + keto-phenylpyruvate  (intracellular)
   Genes: DCF50_p2217
   KEGG R01373

5. L-arogenate hydro-lyase (decarboxylating; L-phenylalanine-forming), EC 4.2.1.51, 4.2.1.91
   H(+) + L-arogenate(1-) ⇌ CO(2) + H2O + L-phenylalanine  (intracellular)
   Genes: DCF50_p2217
   KEGG R00691

6. Prephenate:NAD+ oxidoreductase(decarboxylating), EC 1.3.1.12, 1.3.1.43, 1.3.1.52
   prephenate + NAD(+) ⇌ NADH(2-) + CO(2) + 3-(4-hydroxyphenyl)pyruvate  (intracellular)
   Genes: DCF50_p2220
   KEGG R01728

7. L-tyrosine:2-oxoglutarate aminotransferase, EC 2.6.1.1, 2.6.1.5, 2.6.1.57, 2.6.1.9
   2-oxoglutarate + L-tyrosine zwitterion ⇌ 3-(4-hydroxyphenyl)pyruvate + L-glutamate  (intracellular)
   Genes: DCF50_p1853 or DCF50_p2764 or DCF50_p1433
   KEGG R00734

8. Prephenate:NADP+ oxidoreductase(decarboxylating), EC 1.3.1.13, 1.3.1.43
   CO(2) + 3-(4-hydroxyphenyl)pyruvate + NADPH ⇌ NADP(+) + prephenate  (intracellular)
   Genes: DCF50_p2220
   KEGG R01730

9. Shikimate:NADP+ 3-oxidoreductase, EC 1.1.1.25, 1.1.1.282
   H(+) + NADPH + 3-Dehydroshikimate ⇌ NADP(+) + shikimate  (intracellular)
   Genes: DCF50_p476
   KEGG R02413

10. ATP:shikimate 3-phosphotransferase, EC 2.7.1.71
   H(+) + 3-phosphoshikimate + ADP ⇌ ATP + shikimate  (intracellular)
   Genes: DCF50_p478
   KEGG R02412

11. Shikimate:pyrroloquinoline-quinone 3-oxidoreductase, EC 1.1.5.8, 1.1.99.25
   3-Dehydroshikimate + pyrroloquinoline quinol(3-) ⇌ pyrroloquinoline quinone + shikimate  (intracellular)
   Genes: DCF50_p476
   KEGG R02415

12. shikimate:NAD+ 3-oxidoreductase, EC 1.1.1.-, 1.1.1.25, 1.1.1.282
   H(+) + NADH(2-) + 3-Dehydroshikimate ⇌ shikimate + NAD(+)  (intracellular)
   Genes: DCF50_p476
   KEGG R06847

13. L-phenylalanine:NAD+ oxidoreductase (deaminating), EC 1.4.1.20, 1.4.1.9
   H2O + NAD(+) + L-phenylalanine ⇌ H(+) + NADH(2-) + NH4(+) + keto-phenylpyruvate  (intracellular)
   Genes: DCF50_p1433 or DCF50_p1853 or DCF50_p2764
   KEGG R00688

14. chorismate pyruvate-lyase (amino-accepting; anthranilate-forming), EC 4.1.3.27
   H(+) + anthranilate + H2O + pyruvate ⇌ NH4(+) + chorismate(2-)  (intracellular)
   Genes: DCF50_p581
   KEGG R00985

15. 5-O-(1-Carboxyvinyl)-3-phosphoshikimate phosphate-lyase (chorismate-forming), EC 4.2.3.5
   chorismate(2-) + phosphate ⇌ 5-O-(1-carboxylatovinyl)-3-phosphonatoshikimate  (intracellular)
   Genes: DCF50_p2218
   KEGG R01714

16. Phosphoenolpyruvate:3-phosphoshikimate 5-O-(1-carboxyvinyl)-transferase, EC 2.5.1.19
   3-phosphoshikimate + phosphoenolpyruvate ⇌ 5-O-(1-carboxylatovinyl)-3-phosphonatoshikimate + phosphate  (intracellular)
   Genes: DCF50_p2219
   KEGG R03460

17. Chorismate pyruvate-lyase (amino-accepting), EC 4.1.3.27
   H(+) + anthranilate + pyruvate + L-glutamate ⇌ chorismate(2-) + L-glutamine zwitterion  (intracellular)
   Genes: DCF50_p581
   KEGG R00986

18. Chorismate pyruvatemutase, EC 5.4.99.5
   chorismate(2-) ⇌ prephenate  (intracellular)
   Genes: DCF50_p1041 or DCF50_p2217
   KEGG R01715

19. L-Phenylalanine:oxygen oxidoreductase (deaminating), EC 1.4.3.2
   H2O + dioxygen + L-phenylalanine ⇌ NH4(+) + keto-phenylpyruvate + hydrogen peroxide  (intracellular)
   Genes: DCF50_p1433 or DCF50_p1853 or DCF50_p2764
   KEGG R00689

20. L-Tyrosine:oxygen oxidoreductase (deaminating), EC 1.4.3.2
   H(+) + H2O + dioxygen + L-tyrosine zwitterion ⇌ H(+) + NH4(+) + 3-(4-hydroxyphenyl)pyruvate + hydrogen peroxide  (intracellular)
   Genes: DCF50_p1433 or DCF50_p1853 or DCF50_p2764
   KEGG R00729

21. L-tyrosine:pyruvate aminotransferase, EC 2.6.1.58
   pyruvate + L-tyrosine zwitterion ⇌ 3-(4-hydroxyphenyl)pyruvate + L-alanine zwitterion  (intracellular)
   Genes: DCF50_p1433 or DCF50_p1853 or DCF50_p2764
   KEGG R09254

22. L-phenylalanine:pyruvate aminotransferase, EC 2.6.1.58
   pyruvate + L-phenylalanine ⇌ keto-phenylpyruvate + L-alanine zwitterion  (intracellular)
   Genes: DCF50_p1433 or DCF50_p1853 or DCF50_p2764
   KEGG R00692

23. L-Phenylalanine:2-oxoglutarate aminotransferase, EC 2.6.1.1, 2.6.1.24, 2.6.1.42, 2.6.1.5, 2.6.1.57, 2.6.1.58, 2.6.1.60, 2.6.1.7, 2.6.1.9
   2-oxoglutarate + L-phenylalanine ⇌ keto-phenylpyruvate + L-glutamate  (intracellular)
   Genes: DCF50_p1433 or DCF50_p1853 or DCF50_p2764
   KEGG R00694

24. L-serine hydro-lyase (adding indole; L-tryptophan-forming), EC 4.2.1.122, 4.2.1.20
   H2O + L-tryptophan zwitterion ⇌ indole + L-serine  (intracellular)
   Genes: DCF50_p583 or DCF50_p777 or DCF50_p584
   KEGG R00674

25. Phosphoenolpyruvate:D-erythrose-4-phosphate C-(1-carboxyvinyl)transferase (phosphate hydrolysing, 2-carboxy-2-oxoethyl-forming), EC 2.5.1.54, 4.1.2.15
   H2O + D-erythrose 4-phosphate(2-) + phosphoenolpyruvate ⇌ 7-phospho-2-dehydro-3-deoxy-D-arabino-heptonate + phosphate  (intracellular)
   Genes: DCF50_p1076 or DCF50_p2221
   KEGG R01826

26. 2-Dehydro-3-deoxy-D-arabino-heptonate 7-phosphate phosphate-lyase (cyclyzing), EC 4.2.3.4, 4.6.1.3
   (-)-3-dehydroquinate + phosphate ⇌ 7-phospho-2-dehydro-3-deoxy-D-arabino-heptonate  (intracellular)
   Genes: DCF50_p479
   KEGG R03083

27. N-(5-Phospho-D-ribosyl)anthranilate:pyrophosphate phosphoribosyl-transferase, EC 2.4.2.18
   anthranilate + 5-phosphoribosyl diphosphate ⇌ diphosphate(3-) + N-(5-phosphonato-beta-D-ribosyl)anthranilate  (intracellular)
   Genes: DCF50_p585
   KEGG R01073

28. N-(5-Phospho-beta-D-ribosyl)anthranilate ketol-isomerase, EC 5.3.1.24
   N-(5-phosphonato-beta-D-ribosyl)anthranilate ⇌ 1-(2-carboxylatophenylamino)-1-deoxy-D-ribulose 5-phosphate(3-)  (intracellular)
   Genes: DCF50_p587
   KEGG R03509

29. 3-Dehydroquinate hydro-lyase, EC 4.2.1.10
   H2O + 3-Dehydroshikimate ⇌ (-)-3-dehydroquinate  (intracellular)
   Genes: DCF50_p495
   KEGG R03084

Genes: DCF50_p583, DCF50_p584, DCF50_p777, DCF50_p1853, DCF50_p2764, DCF50_p1433, DCF50_p1076, DCF50_p2221, DCF50_p2218, DCF50_p586, DCF50_p587, DCF50_p585, DCF50_p581, DCF50_p1041, DCF50_p2217, DCF50_p2220, DCF50_p2219, DCF50_p478, DCF50_p476, DCF50_p495, DCF50_p479

Subsystem: Phenylalanine, tyrosine and tryptophan biosynthesis